Sulfur metabolism in an organism or community that the file does not name
Subsystem of SRR9222396.asm1 (Gibbons-Lab/2021_microbiome_course_data), a genome-scale metabolic model of an organism or community that the file does not name. It holds 4 reactions and 2 genes.
The model file names no subsystems; reactions are grouped by the subsystem or pathway that their identifiers have in BiGG, VMH, KEGG or MetaCyc, so a group may be only a fragment of its pathway.

- Aminoacetaldehyde + H2O + NAD+ <-> Glycine + 2 H+ + NADH in the cytosol. Aminoacetaldehyde oxidation, encoded by k141_173_9.
- Adenosine 5'-phosphosulfate + Reduced thioredoxin -> AMP + 2 H+ + Sulfite + Oxidized thioredoxin in the cytosol. Adenosine 5'-phosphosulfate reductase; (EC 1.8.4.10), encoded by k141_75_16.
- Methanethiol + 3 H2O + 3 NADP+ <-> 4 H+ + Methanesulfonate + 3 NADPH in the cytosol. Metanesulfonate reductase  NADPH2 (EC 1.8.2.2), no gene assigned.
- 2 H+ + Adenosine 3',5'-bisphosphate + Sulfate <-> H2O + 3'-Phosphoadenylyl sulfate in the cytosol. PAPSSH (EC 3.6.2.2), no gene assigned.

Genes: k141_173_9, k141_75_16